Pentose phosphate pathway in Bacillus subtilis subsp. subtilis str. 168
Subsystem of TrL1_transposed_filled_constrained (YahyaFarooqi/AntiGEM), a genome-scale metabolic model of Bacillus subtilis subsp. subtilis str. 168. It holds 5 reactions and 4 genes.
The model file names no subsystems; reactions are grouped by the subsystem or pathway that their identifiers have in BiGG, VMH, KEGG or MetaCyc, so a group may be only a fragment of its pathway.

reaction | equation | compartment | EC | gene rule | PMID
RPE: Ribulose 5-phosphate 3-epimerase | D-Xylulose 5-phosphate => D-Ribulose 5-phosphate | cytosol | 5.1.3.1 | rpe | -
RPI: Ribose-5-phosphate isomerase | D-Ribulose 5-phosphate => Alpha-D-Ribose 5-phosphate | cytosol | 5.3.1.6 | rpiB | -
TALA: Transaldolase | D-Erythrose 4-phosphate + D-Fructose 6-phosphate => Glyceraldehyde 3-phosphate + Sedoheptulose 7-phosphate | cytosol | 2.2.1.2 | tal | -
TKT1: Transketolase | Glyceraldehyde 3-phosphate + Sedoheptulose 7-phosphate => Alpha-D-Ribose 5-phosphate + D-Xylulose 5-phosphate | cytosol | 2.2.1.1 | tktA | -
TKT2: Transketolase | D-Fructose 6-phosphate + Glyceraldehyde 3-phosphate => D-Erythrose 4-phosphate + D-Xylulose 5-phosphate | cytosol | 2.2.1.1 | tktA | -